Pathway: Fatty acid metabolism - Kitasatospora setae
KEGG pathway ksk01212
Organism: Kitasatospora setae (Prokaryotes > Bacteria > Actinomycetota > Kitasatospora)
Derived from the reference map by orthology, which does not show that the pathway is active here.
Class: Pathway map

beta-Oxidation (module M00087, complete in this genome):
1. Palmitoyl-CoA => trans-Hexadec-2-enoyl-CoA. Palmitoyl-CoA + FAD <=> trans-Hexadec-2-enoyl-CoA + FADH2 (R01279, EC 1.3.3.6, 1.3.8.7, 1.3.8.8). Catalysed by acyl-CoA oxidase: KSE_12570, KSE_58080, KSE_73310; acyl-CoA dehydrogenase: KSE_16820, KSE_18180; long-chain-acyl-CoA dehydrogenase: fadE2 (KSE_18910), fadE4 (KSE_35180).
2. trans-Hexadec-2-enoyl-CoA <=> (S)-3-Hydroxyhexadecanoyl-CoA. (S)-3-Hydroxyhexadecanoyl-CoA <=> trans-Hexadec-2-enoyl-CoA + H2O (R04738, EC 4.2.1.17). Catalysed by enoyl-CoA hydratase: KSE_61760; 3-hydroxyacyl-CoA dehydrogenase / enoyl-CoA hydratase / 3-hydroxybutyryl-CoA epimerase: KSE_18890.
3. (S)-3-Hydroxyhexadecanoyl-CoA <=> 3-Oxopalmitoyl-CoA. (S)-3-Hydroxyhexadecanoyl-CoA + NAD+ <=> 3-Oxopalmitoyl-CoA + NADH + H+ (R04737, EC 1.1.1.35). Catalysed by 3-hydroxyacyl-CoA dehydrogenase / enoyl-CoA hydratase / 3-hydroxybutyryl-CoA epimerase: KSE_18890.
4. 3-Oxopalmitoyl-CoA <=> Tetradecanoyl-CoA + Acetyl-CoA. Tetradecanoyl-CoA + Acetyl-CoA <=> CoA + 3-Oxopalmitoyl-CoA (R03991, EC 2.3.1.16). Catalysed by acetyl-CoA acyltransferase: KSE_55070.
5. Tetradecanoyl-CoA => trans-Tetradec-2-enoyl-CoA. Tetradecanoyl-CoA + FAD <=> trans-Tetradec-2-enoyl-CoA + FADH2 (R03990, EC 1.3.3.6, 1.3.8.7, 1.3.8.8). Catalysed by acyl-CoA oxidase: KSE_12570, KSE_58080, KSE_73310; acyl-CoA dehydrogenase: KSE_16820, KSE_18180; long-chain-acyl-CoA dehydrogenase: fadE2, fadE4.
6. trans-Tetradec-2-enoyl-CoA <=> (S)-3-Hydroxytetradecanoyl-CoA. (S)-3-Hydroxytetradecanoyl-CoA <=> trans-Tetradec-2-enoyl-CoA + H2O (R04740, EC 4.2.1.17). Catalysed by enoyl-CoA hydratase: KSE_61760; 3-hydroxyacyl-CoA dehydrogenase / enoyl-CoA hydratase / 3-hydroxybutyryl-CoA epimerase: KSE_18890.
7. (S)-3-Hydroxytetradecanoyl-CoA <=> 3-Oxotetradecanoyl-CoA. (S)-3-Hydroxytetradecanoyl-CoA + NAD+ <=> 3-Oxotetradecanoyl-CoA + NADH (R04739, EC 1.1.1.35). Catalysed by 3-hydroxyacyl-CoA dehydrogenase / enoyl-CoA hydratase / 3-hydroxybutyryl-CoA epimerase: KSE_18890.
8. 3-Oxotetradecanoyl-CoA <=> Lauroyl-CoA + Acetyl-CoA. Lauroyl-CoA + Acetyl-CoA <=> CoA + 3-Oxotetradecanoyl-CoA (R03858, EC 2.3.1.16). Catalysed by acetyl-CoA acyltransferase: KSE_55070.
9. Lauroyl-CoA => 2-trans-Dodecenoyl-CoA. Lauroyl-CoA + FAD <=> 2-trans-Dodecenoyl-CoA + FADH2 (R03857, EC 1.3.3.6, 1.3.8.7, 1.3.8.8). Catalysed by acyl-CoA oxidase: KSE_12570, KSE_58080, KSE_73310; acyl-CoA dehydrogenase: KSE_16820, KSE_18180; long-chain-acyl-CoA dehydrogenase: fadE2, fadE4.
10. 2-trans-Dodecenoyl-CoA <=> (S)-3-Hydroxydodecanoyl-CoA. (S)-3-Hydroxydodecanoyl-CoA <=> 2-trans-Dodecenoyl-CoA + H2O (R04170, EC 4.2.1.17). Catalysed by enoyl-CoA hydratase: KSE_61760; 3-hydroxyacyl-CoA dehydrogenase / enoyl-CoA hydratase / 3-hydroxybutyryl-CoA epimerase: KSE_18890.
11. (S)-3-Hydroxydodecanoyl-CoA <=> 3-Oxododecanoyl-CoA. (S)-3-Hydroxydodecanoyl-CoA + NAD+ <=> 3-Oxododecanoyl-CoA + NADH + H+ (R04741, EC 1.1.1.35). Catalysed by 3-hydroxyacyl-CoA dehydrogenase / enoyl-CoA hydratase / 3-hydroxybutyryl-CoA epimerase: KSE_18890.
12. 3-Oxododecanoyl-CoA <=> Decanoyl-CoA + Acetyl-CoA. Decanoyl-CoA + Acetyl-CoA <=> CoA + 3-Oxododecanoyl-CoA (R04742, EC 2.3.1.16). Catalysed by acetyl-CoA acyltransferase: KSE_55070.
13. Decanoyl-CoA => trans-Dec-2-enoyl-CoA. Decanoyl-CoA + FAD <=> trans-Dec-2-enoyl-CoA + FADH2 (R04754, EC 1.3.3.6, 1.3.8.7, 1.3.8.8). Catalysed by acyl-CoA oxidase: KSE_12570, KSE_58080, KSE_73310; acyl-CoA dehydrogenase: KSE_16820, KSE_18180; long-chain-acyl-CoA dehydrogenase: fadE2, fadE4.
14. trans-Dec-2-enoyl-CoA <=> (S)-Hydroxydecanoyl-CoA. (S)-Hydroxydecanoyl-CoA <=> trans-Dec-2-enoyl-CoA + H2O (R04744, EC 4.2.1.17). Catalysed by enoyl-CoA hydratase: KSE_61760; 3-hydroxyacyl-CoA dehydrogenase / enoyl-CoA hydratase / 3-hydroxybutyryl-CoA epimerase: KSE_18890.
15. (S)-Hydroxydecanoyl-CoA <=> 3-Oxodecanoyl-CoA. Reaction R04743. No gene is listed for this step.
16. 3-Oxodecanoyl-CoA <=> Octanoyl-CoA + Acetyl-CoA. Octanoyl-CoA + Acetyl-CoA <=> CoA + 3-Oxodecanoyl-CoA (R03778, EC 2.3.1.16). Catalysed by acetyl-CoA acyltransferase: KSE_55070.
17. Octanoyl-CoA => trans-Oct-2-enoyl-CoA. Octanoyl-CoA + FAD <=> trans-Oct-2-enoyl-CoA + FADH2 (R03777, EC 1.3.3.6, 1.3.8.7, 1.3.8.8). Catalysed by acyl-CoA oxidase: KSE_12570, KSE_58080, KSE_73310; acyl-CoA dehydrogenase: KSE_16820, KSE_18180; long-chain-acyl-CoA dehydrogenase: fadE2, fadE4.
18. trans-Oct-2-enoyl-CoA <=> (S)-3-Hydroxyoctanoyl-CoA. (S)-3-Hydroxyoctanoyl-CoA <=> trans-Oct-2-enoyl-CoA + H2O (R04746, EC 4.2.1.17). Catalysed by enoyl-CoA hydratase: KSE_61760; 3-hydroxyacyl-CoA dehydrogenase / enoyl-CoA hydratase / 3-hydroxybutyryl-CoA epimerase: KSE_18890.
19. (S)-3-Hydroxyoctanoyl-CoA <=> 3-Oxooctanoyl-CoA. (S)-3-Hydroxyoctanoyl-CoA + NAD+ <=> 3-Oxooctanoyl-CoA + NADH + H+ (R04745, EC 1.1.1.35). Catalysed by 3-hydroxyacyl-CoA dehydrogenase / enoyl-CoA hydratase / 3-hydroxybutyryl-CoA epimerase: KSE_18890.
20. 3-Oxooctanoyl-CoA <=> Hexanoyl-CoA + Acetyl-CoA. Hexanoyl-CoA + Acetyl-CoA <=> CoA + 3-Oxooctanoyl-CoA (R04747, EC 2.3.1.16). Catalysed by acetyl-CoA acyltransferase: KSE_55070.
21. Hexanoyl-CoA => trans-Hex-2-enoyl-CoA. Hexanoyl-CoA + FAD <=> trans-Hex-2-enoyl-CoA + FADH2 (R04751, EC 1.3.3.6, 1.3.8.7, 1.3.8.8). Catalysed by acyl-CoA oxidase: KSE_12570, KSE_58080, KSE_73310; acyl-CoA dehydrogenase: KSE_16820, KSE_18180; long-chain-acyl-CoA dehydrogenase: fadE2, fadE4.
22. trans-Hex-2-enoyl-CoA <=> (S)-Hydroxyhexanoyl-CoA. (S)-Hydroxyhexanoyl-CoA <=> trans-Hex-2-enoyl-CoA + H2O (R04749, EC 4.2.1.17). Catalysed by enoyl-CoA hydratase: KSE_61760; 3-hydroxyacyl-CoA dehydrogenase / enoyl-CoA hydratase / 3-hydroxybutyryl-CoA epimerase: KSE_18890.
23. (S)-Hydroxyhexanoyl-CoA <=> 3-Oxohexanoyl-CoA. (S)-Hydroxyhexanoyl-CoA + NAD+ <=> 3-Oxohexanoyl-CoA + NADH + H+ (R04748, EC 1.1.1.35). Catalysed by 3-hydroxyacyl-CoA dehydrogenase / enoyl-CoA hydratase / 3-hydroxybutyryl-CoA epimerase: KSE_18890.
24. 3-Oxohexanoyl-CoA <=> Butanoyl-CoA + Acetyl-CoA. Acetyl-CoA + Butanoyl-CoA <=> CoA + 3-Oxohexanoyl-CoA (R01177, EC 2.3.1.16, 2.3.1.9). Catalysed by acetyl-CoA C-acetyltransferase: KSE_07740, KSE_18900, KSE_47240, KSE_50380; acetyl-CoA acyltransferase: KSE_55070.
25. Butanoyl-CoA <=> Crotonoyl-CoA. Butanoyl-CoA + FAD <=> FADH2 + Crotonoyl-CoA (R01175, EC 1.3.3.6, 1.3.8.7). Catalysed by acyl-CoA oxidase: KSE_12570, KSE_58080, KSE_73310; acyl-CoA dehydrogenase: KSE_16820, KSE_18180.
26. Crotonoyl-CoA <=> (S)-3-Hydroxybutanoyl-CoA. (S)-3-Hydroxybutanoyl-CoA <=> Crotonoyl-CoA + H2O (R03026, EC 4.2.1.17). Catalysed by enoyl-CoA hydratase: KSE_61760; 3-hydroxyacyl-CoA dehydrogenase / enoyl-CoA hydratase / 3-hydroxybutyryl-CoA epimerase: KSE_18890.
27. (S)-3-Hydroxybutanoyl-CoA <=> Acetoacetyl-CoA. (S)-3-Hydroxybutanoyl-CoA + NAD+ <=> Acetoacetyl-CoA + NADH + H+ (R01975, EC 1.1.1.35). Catalysed by 3-hydroxyacyl-CoA dehydrogenase / enoyl-CoA hydratase / 3-hydroxybutyryl-CoA epimerase: KSE_18890.
28. Acetoacetyl-CoA <=> Acetyl-CoA. 2 Acetyl-CoA <=> CoA + Acetoacetyl-CoA (R00238, EC 2.3.1.16, 2.3.1.9). Catalysed by acetyl-CoA C-acetyltransferase: KSE_07740, KSE_18900, KSE_47240, KSE_50380; acetyl-CoA acyltransferase: KSE_55070.

Fatty acid biosynthesis, initiation (module M00082, partly present):
1. Acetyl-CoA => Malonyl-CoA. ATP + Acetyl-CoA + HCO3- <=> ADP + Orthophosphate + Malonyl-CoA (R00742, EC 6.4.1.2). Catalysed by acetyl-CoA carboxylase, biotin carboxylase subunit: KSE_72510; acetyl-CoA carboxylase biotin carboxyl carrier protein: KSE_72500; acetyl-CoA/propionyl-CoA/long-chain acyl-CoA carboxylase, biotin carboxylase, biotin carboxyl carrier protein: KSE_29850.
2. Malonyl-CoA => Malonyl-[acyl-carrier protein]. Malonyl-CoA + Acyl-carrier protein <=> CoA + Malonyl-[acyl-carrier protein] (R01626, EC 2.3.1.39). Catalysed by [acyl-carrier-protein] S-malonyltransferase: fabD1 (KSE_24970), fabD2 (KSE_42300), KSE_70500, bfmI (KSE_73570).
3. From the substrate of step 1: Acetyl-CoA => Acetyl-[acyl-carrier protein]. Reaction R01624. No gene is listed for this step.
4. Acetyl-[acyl-carrier protein] + Malonyl-[acyl-carrier protein] => Acetoacetyl-[acp]. Acetyl-[acyl-carrier protein] + Malonyl-[acyl-carrier protein] <=> Acetoacetyl-[acp] + CO2 + Acyl-carrier protein (R04355, EC 2.3.1.179). Catalysed by 3-oxoacyl-[acyl-carrier-protein] synthase II: fabF1 (KSE_15050), fabF2 (KSE_25000), KSE_42420, fabF7 (KSE_59460), fabF3 (KSE_65090), KSE_65120, KSE_65980, KSE_65990, fabF4 (KSE_67350), KSE_67380.
* Alternative to steps 3-4: Acetyl-CoA + Malonyl-[acyl-carrier protein] => Acetoacetyl-[acp]. Acetyl-CoA + Malonyl-[acyl-carrier protein] <=> Acetoacetyl-[acp] + CoA + CO2 (R10707, EC 2.3.1.180). Catalysed by 3-oxoacyl-[acyl-carrier-protein] synthase III: fabH1 (KSE_24980), KSE_27260, KSE_27270, fabH2 (KSE_27340), fabH3 (KSE_33040), KSE_65240, fabH5 (KSE_65510), KSE_65850, KSE_65900, KSE_67490, fabH6 (KSE_71440), fabH8 (KSE_73340).

Further reactions:
* Acetoacetyl-[acp] => (3R)-3-Hydroxybutanoyl-[acyl-carrier protein]. (3R)-3-Hydroxybutanoyl-[acyl-carrier protein] + NADP+ <=> Acetoacetyl-[acp] + NADPH + H+ (R04533, EC 1.1.1.100). Catalysed by 3-oxoacyl-[acyl-carrier protein] reductase: KSE_11260, KSE_17510, fabG (KSE_42370), KSE_46920, KSE_56930, KSE_57080, KSE_64480, KSE_65960, KSE_75270.
* (3R)-3-Hydroxybutanoyl-[acyl-carrier protein] => But-2-enoyl-[acyl-carrier protein]. (3R)-3-Hydroxybutanoyl-[acyl-carrier protein] <=> But-2-enoyl-[acyl-carrier protein] + H2O (R04428, EC 4.2.1.59). Catalysed by 3-hydroxyacyl-[acyl-carrier-protein] dehydratase: fabZ (KSE_42390).
* Butyryl-[acp] + Malonyl-[acyl-carrier protein] => 3-Oxohexanoyl-[acp]. Butyryl-[acp] + Malonyl-[acyl-carrier protein] <=> 3-Oxohexanoyl-[acp] + CO2 + Acyl-carrier protein (R04952, EC 2.3.1.179). Catalysed by 3-oxoacyl-[acyl-carrier-protein] synthase II: fabF1, fabF2, KSE_42420, fabF7, fabF3, KSE_65120, KSE_65980, KSE_65990, fabF4, KSE_67380.
* 3-Oxohexanoyl-[acp] => (3R)-3-Hydroxyhexanoyl-[acyl-carrier protein]. (3R)-3-Hydroxyhexanoyl-[acyl-carrier protein] + NADP+ <=> 3-Oxohexanoyl-[acp] + NADPH + H+ (R04953, EC 1.1.1.100). Catalysed by 3-oxoacyl-[acyl-carrier protein] reductase: KSE_11260, KSE_17510, fabG, KSE_46920, KSE_56930, KSE_57080, KSE_64480, KSE_65960, KSE_75270.
* (3R)-3-Hydroxyhexanoyl-[acyl-carrier protein] => trans-Hex-2-enoyl-[acp]. (3R)-3-Hydroxyhexanoyl-[acyl-carrier protein] <=> trans-Hex-2-enoyl-[acp] + H2O (R04954, EC 4.2.1.59). Catalysed by 3-hydroxyacyl-[acyl-carrier-protein] dehydratase: fabZ.
* Hexanoyl-[acp] + Malonyl-[acyl-carrier protein] => 3-Oxooctanoyl-[acp]. Hexanoyl-[acp] + Malonyl-[acyl-carrier protein] <=> 3-Oxooctanoyl-[acp] + CO2 + Acyl-carrier protein (R04957, EC 2.3.1.179). Catalysed by 3-oxoacyl-[acyl-carrier-protein] synthase II: fabF1, fabF2, KSE_42420, fabF7, fabF3, KSE_65120, KSE_65980, KSE_65990, fabF4, KSE_67380.
* 3-Oxooctanoyl-[acp] => (3R)-3-Hydroxyoctanoyl-[acyl-carrier protein]. (3R)-3-Hydroxyoctanoyl-[acyl-carrier protein] + NADP+ <=> 3-Oxooctanoyl-[acp] + NADPH + H+ (R04536, EC 1.1.1.100). Catalysed by 3-oxoacyl-[acyl-carrier protein] reductase: KSE_11260, KSE_17510, fabG, KSE_46920, KSE_56930, KSE_57080, KSE_64480, KSE_65960, KSE_75270.
* (3R)-3-Hydroxyoctanoyl-[acyl-carrier protein] => trans-Oct-2-enoyl-[acp]. (3R)-3-Hydroxyoctanoyl-[acyl-carrier protein] <=> trans-Oct-2-enoyl-[acp] + H2O (R04537, EC 4.2.1.59). Catalysed by 3-hydroxyacyl-[acyl-carrier-protein] dehydratase: fabZ.
* Octanoyl-[acp] + Malonyl-[acyl-carrier protein] => 3-Oxodecanoyl-[acp]. Octanoyl-[acp] + Malonyl-[acyl-carrier protein] <=> 3-Oxodecanoyl-[acp] + CO2 + Acyl-carrier protein (R04960, EC 2.3.1.179). Catalysed by 3-oxoacyl-[acyl-carrier-protein] synthase II: fabF1, fabF2, KSE_42420, fabF7, fabF3, KSE_65120, KSE_65980, KSE_65990, fabF4, KSE_67380.
* 3-Oxodecanoyl-[acp] => (3R)-3-Hydroxydecanoyl-[acyl-carrier protein]. (3R)-3-Hydroxydecanoyl-[acyl-carrier protein] + NADP+ <=> 3-Oxodecanoyl-[acp] + NADPH (R04534, EC 1.1.1.100). Catalysed by 3-oxoacyl-[acyl-carrier protein] reductase: KSE_11260, KSE_17510, fabG, KSE_46920, KSE_56930, KSE_57080, KSE_64480, KSE_65960, KSE_75270.
* (3R)-3-Hydroxydecanoyl-[acyl-carrier protein] => trans-Dec-2-enoyl-[acp]. (3R)-3-Hydroxydecanoyl-[acyl-carrier protein] <=> trans-Dec-2-enoyl-[acp] + H2O (R04535, EC 4.2.1.59). Catalysed by 3-hydroxyacyl-[acyl-carrier-protein] dehydratase: fabZ.
* Decanoyl-[acp] + Malonyl-[acyl-carrier protein] => 3-Oxododecanoyl-[acp]. Decanoyl-[acp] + Malonyl-[acyl-carrier protein] <=> 3-Oxododecanoyl-[acp] + CO2 + Acyl-carrier protein (R04963, EC 2.3.1.179). Catalysed by 3-oxoacyl-[acyl-carrier-protein] synthase II: fabF1, fabF2, KSE_42420, fabF7, fabF3, KSE_65120, KSE_65980, KSE_65990, fabF4, KSE_67380.
* 3-Oxododecanoyl-[acp] => (3R)-3-Hydroxydodecanoyl-[acyl-carrier protein]. (3R)-3-Hydroxydodecanoyl-[acyl-carrier protein] + NADP+ <=> 3-Oxododecanoyl-[acp] + NADPH + H+ (R04964, EC 1.1.1.100). Catalysed by 3-oxoacyl-[acyl-carrier protein] reductase: KSE_11260, KSE_17510, fabG, KSE_46920, KSE_56930, KSE_57080, KSE_64480, KSE_65960, KSE_75270.
* (3R)-3-Hydroxydodecanoyl-[acyl-carrier protein] => trans-Dodec-2-enoyl-[acp]. (3R)-3-Hydroxydodecanoyl-[acyl-carrier protein] <=> trans-Dodec-2-enoyl-[acp] + H2O (R04965, EC 4.2.1.59). Catalysed by 3-hydroxyacyl-[acyl-carrier-protein] dehydratase: fabZ.
* Dodecanoyl-[acyl-carrier protein] + Malonyl-[acyl-carrier protein] => 3-Oxotetradecanoyl-[acp]. Dodecanoyl-[acyl-carrier protein] + Malonyl-[acyl-carrier protein] <=> 3-Oxotetradecanoyl-[acp] + CO2 + Acyl-carrier protein (R04726, EC 2.3.1.179). Catalysed by 3-oxoacyl-[acyl-carrier-protein] synthase II: fabF1, fabF2, KSE_42420, fabF7, fabF3, KSE_65120, KSE_65980, KSE_65990, fabF4, KSE_67380.
* 3-Oxotetradecanoyl-[acp] => (3R)-3-Hydroxytetradecanoyl-[acyl-carrier protein]. (3R)-3-Hydroxytetradecanoyl-[acyl-carrier protein] + NADP+ <=> 3-Oxotetradecanoyl-[acp] + NADPH + H+ (R04566, EC 1.1.1.100). Catalysed by 3-oxoacyl-[acyl-carrier protein] reductase: KSE_11260, KSE_17510, fabG, KSE_46920, KSE_56930, KSE_57080, KSE_64480, KSE_65960, KSE_75270.
* (3R)-3-Hydroxytetradecanoyl-[acyl-carrier protein] => trans-Tetradec-2-enoyl-[acp]. (3R)-3-Hydroxytetradecanoyl-[acyl-carrier protein] <=> trans-Tetradec-2-enoyl-[acp] + H2O (R04568, EC 4.2.1.59). Catalysed by 3-hydroxyacyl-[acyl-carrier-protein] dehydratase: fabZ.
* Tetradecanoyl-[acp] + Malonyl-[acyl-carrier protein] => 3-Oxohexadecanoyl-[acp]. Tetradecanoyl-[acp] + Malonyl-[acyl-carrier protein] <=> 3-Oxohexadecanoyl-[acp] + CO2 + Acyl-carrier protein (R04968, EC 2.3.1.179). Catalysed by 3-oxoacyl-[acyl-carrier-protein] synthase II: fabF1, fabF2, KSE_42420, fabF7, fabF3, KSE_65120, KSE_65980, KSE_65990, fabF4, KSE_67380.
* 3-Oxohexadecanoyl-[acp] => (3R)-3-Hydroxypalmitoyl-[acyl-carrier protein]. (3R)-3-Hydroxypalmitoyl-[acyl-carrier protein] + NADP+ <=> 3-Oxohexadecanoyl-[acp] + NADPH + H+ (R04543, EC 1.1.1.100). Catalysed by 3-oxoacyl-[acyl-carrier protein] reductase: KSE_11260, KSE_17510, fabG, KSE_46920, KSE_56930, KSE_57080, KSE_64480, KSE_65960, KSE_75270.
* (3R)-3-Hydroxypalmitoyl-[acyl-carrier protein] => trans-Hexadec-2-enoyl-[acp]. (3R)-3-Hydroxypalmitoyl-[acyl-carrier protein] <=> trans-Hexadec-2-enoyl-[acp] + H2O (R04544, EC 4.2.1.59). Catalysed by 3-hydroxyacyl-[acyl-carrier-protein] dehydratase: fabZ.
* (6Z,9Z,12Z,15Z,18Z,21Z)-Tetracosahexaenoyl-CoA => (2E,6Z,9Z,12Z,15Z,18Z,21Z)-Tetracosaheptaenoyl-CoA. (6Z,9Z,12Z,15Z,18Z,21Z)-Tetracosahexaenoyl-CoA + Oxygen <=> (2E,6Z,9Z,12Z,15Z,18Z,21Z)-Tetracosaheptaenoyl-CoA + Hydrogen peroxide (R07934, EC 1.3.3.6). Catalysed by acyl-CoA oxidase: KSE_12570, KSE_58080, KSE_73310.
* (6Z,9Z,12Z,15Z,18Z)-Tetracosapentaenoyl-CoA => (2E,6Z,9Z,12Z,15Z,18Z)-Tetracosahexaenoyl-CoA. (6Z,9Z,12Z,15Z,18Z)-Tetracosapentaenoyl-CoA + Oxygen <=> (2E,6Z,9Z,12Z,15Z,18Z)-Tetracosahexaenoyl-CoA + Hydrogen peroxide (R07950, EC 1.3.3.6). Catalysed by acyl-CoA oxidase: KSE_12570, KSE_58080, KSE_73310.
* Hexadecanoic acid => Palmitoyl-CoA. ATP + Hexadecanoic acid + CoA <=> AMP + Palmitoyl-CoA + Diphosphate (R01280, EC 6.2.1.3). Catalysed by long-chain-fatty-acid---CoA ligase: fadD3 (KSE_17190), fadD1 (KSE_21700), fadD4 (KSE_25760), fadD2 (KSE_62790), bfmM (KSE_73410).
* Hexadecanoyl-[acp] => 3-Oxostearoyl-[acp]. Hexadecanoyl-[acp] + Malonyl-[acyl-carrier protein] <=> 3-Oxostearoyl-[acp] + Acyl-carrier protein + CO2 (R07762, EC 2.3.1.179). Catalysed by 3-oxoacyl-[acyl-carrier-protein] synthase II: fabF1, fabF2, KSE_42420, fabF7, fabF3, KSE_65120, KSE_65980, KSE_65990, fabF4, KSE_67380.
* 3-Oxostearoyl-[acp] => (3R)-3-Hydroxyoctadecanoyl-[acyl-carrier protein]. 3-Oxostearoyl-[acp] + NADPH + H+ <=> (3R)-3-Hydroxyoctadecanoyl-[acyl-carrier protein] + NADP+ (R07763, EC 1.1.1.100). Catalysed by 3-oxoacyl-[acyl-carrier protein] reductase: KSE_11260, KSE_17510, fabG, KSE_46920, KSE_56930, KSE_57080, KSE_64480, KSE_65960, KSE_75270.
* (3R)-3-Hydroxyoctadecanoyl-[acyl-carrier protein] => (2E)-Octadecenoyl-[acp]. (3R)-3-Hydroxyoctadecanoyl-[acyl-carrier protein] <=> (2E)-Octadecenoyl-[acp] + H2O (R07764, EC 2.3.1.-, 4.2.1.-). Catalysed by 3-hydroxyacyl-[acyl-carrier-protein] dehydratase: fabZ.
* Links Octadecanoyl-[acyl-carrier protein] and Oleoyl-[acyl-carrier protein]. Octadecanoyl-[acyl-carrier protein] + 2 Reduced ferredoxin + Oxygen + 2 H+ <=> Oleoyl-[acyl-carrier protein] + 2 Oxidized ferredoxin + 2 H2O (R03370, EC 1.14.19.2). Catalysed by acyl-[acyl-carrier protein] desaturase: desA (KSE_54350).
* Links Stearoyl-CoA and Oleoyl-CoA. Stearoyl-CoA + 2 Ferrocytochrome b5 + Oxygen + 2 H+ <=> Oleoyl-CoA + 2 Ferricytochrome b5 + 2 H2O (R02222, EC 1.14.19.1). Catalysed by stearoyl-CoA desaturase (Delta-9 desaturase): KSE_46390.

Modules complete in this genome:
* beta-Oxidation, acyl-CoA synthesis (M00086)
* beta-Oxidation (M00087)
